One subsystem of BO (cumbof/muODE), a genome-scale metabolic model of an organism or community that the file does not name: 8 reactions and 8 genes.

- H2O + 2 ATP + L-Glutamine + H2CO3 => 2 H+ + 2 ADP + Phosphate + L-Glutamate + Carbamoylphosphate in the cytosol. hydrogen-carbonate:L-glutamine amido-ligase (ADP-forming, carbamate-phosphorylating) (EC 6.3.5.5), encoded by (CP012938_1_1171 or CP012938_1_3909) and CP012938_1_1172. KEGG R00575; MetaNetX MNXR96485.
- L-Glutamate + Acetyl-CoA => H+ + CoA + N-Acetyl-L-glutamate in the cytosol. Acetyl-CoA:L-glutamate N-acetyltransferase (EC 2.3.1.1), encoded by CP012938_1_3776. KEGG R00259; MetaNetX MNXR95259.
- ATP + N-Acetyl-L-glutamate <=> ADP + n-acetylglutamyl-phosphate in the cytosol. ATP:N-acetyl-L-glutamate 5-phosphotransferase (EC 2.7.2.8), encoded by CP012938_1_3471. KEGG R02649; MetaNetX MNXR95256.
- Phosphate + NADP + 2-Acetamido-5-oxopentanoate <=> H+ + NADPH + n-acetylglutamyl-phosphate in the cytosol. N-acetyl-L-glutamate-5-semialdehyde:NADP+ 5-oxidoreductase (phosphrylating) (EC 1.2.1.38), encoded by CP012938_1_3809. KEGG R03443; MetaNetX MNXR95530.
- 2-Oxoglutarate + N-Acetylornithine <=> L-Glutamate + 2-Acetamido-5-oxopentanoate in the cytosol. N2-Acetyl-L-ornithine:2-oxoglutarate aminotransferase (EC 2.6.1.11), encoded by CP012938_1_3808. KEGG R02283; MetaNetX MNXR95388.
- ATP + L-Aspartate + Citrulline => 2 H+ + AMP + PPi + L-Argininosuccinate in the cytosol. L-Citrulline:L-aspartate ligase (AMP-forming) (EC 6.3.4.5), encoded by CP012938_1_3810. MetaNetX MNXR95949.
- L-Argininosuccinate <=> Fumarate + L-Arginine in the cytosol. 2-(Nomega-L-arginino)succinate arginine-lyase (fumarate-forming) (EC 4.3.2.1), encoded by CP012938_1_3776. MetaNetX MNXR95948.
- 2 ATP + H2CO3 + NH3 => 2 H+ + 2 ADP + Phosphate + Carbamoylphosphate in the cytosol. rxn07456 (EC 6.3.5.5), encoded by (CP012938_1_1171 or CP012938_1_3909) and CP012938_1_1172. KEGG R07641; MetaNetX MNXR96486.

Genes: CP012938_1_3776, CP012938_1_1171, CP012938_1_3909, CP012938_1_1172, CP012938_1_3810, CP012938_1_3808, CP012938_1_3471, CP012938_1_3809

Subsystem: L-arginine biosynthesis III (via N-acetyl-L-citrulline)